Model Exported from COBRA Toolbox (hongzhonglu/yeast_GEM_multi_omics_analysis): SLIME reaction (part 1 of 2)
Organism: Saccharomyces cerevisiae S288C
188 reactions.

reaction | equation | compartment | EC | gene rule | PMID
inositol-P-ceramide B' (C24) [Golgi] SLIME rxn | inositol-P-ceramide B' (C24) → 0.910264 inositol-P-ceramide backbone + 0.284483 C18:0 chain + 0.368644 C24:0 chain | cytoplasm | - | - | -
lipid chain pseudoreaction | 0.00808584 C16:0 chain + 0.0237302 C16:1 chain + 0.00226632 C18:0 chain + 0.00870664 C18:1 chain → lipid chain | cytoplasm | - | - | -
inositol-P-ceramide B' (C26) [Golgi] SLIME rxn | inositol-P-ceramide B' (C26) → 0.938317 inositol-P-ceramide backbone + 0.284483 C18:0 chain + 0.396698 C26:0 chain | cytoplasm | - | - | -
inositol-P-ceramide C (C24) [Golgi] SLIME rxn | inositol-P-ceramide C (C24) → 0.926263 inositol-P-ceramide backbone + 0.284483 C18:0 chain + 0.368644 C24:0 chain | cytoplasm | - | - | -
inositol-P-ceramide C (C26) [Golgi] SLIME rxn | inositol-P-ceramide C (C26) → 0.954317 inositol-P-ceramide backbone + 0.284483 C18:0 chain + 0.396698 C26:0 chain | cytoplasm | - | - | -
inositol-P-ceramide A (C24) [Golgi] SLIME rxn | inositol-P-ceramide A (C24) → 0.894264 inositol-P-ceramide backbone + 0.284483 C18:0 chain + 0.368644 C24:0 chain | cytoplasm | - | - | -
inositol-P-ceramide A (C26) [Golgi] SLIME rxn | inositol-P-ceramide A (C26) → 0.922318 inositol-P-ceramide backbone + 0.284483 C18:0 chain + 0.396698 C26:0 chain | cytoplasm | - | - | -
inositol-P-ceramide B (C24) [Golgi] SLIME rxn | inositol-P-ceramide B (C24) → 0.910264 inositol-P-ceramide backbone + 0.284483 C18:0 chain + 0.368644 C24:0 chain | cytoplasm | - | - | -
inositol-P-ceramide B (C26) [Golgi] SLIME rxn | inositol-P-ceramide B (C26) → 0.938317 inositol-P-ceramide backbone + 0.284483 C18:0 chain + 0.396698 C26:0 chain | cytoplasm | - | - | -
inositol-P-ceramide D (C24) [Golgi] SLIME rxn | inositol-P-ceramide D (C24) → 0.942262 inositol-P-ceramide backbone + 0.284483 C18:0 chain + 0.368644 C24:0 chain | cytoplasm | - | - | -
inositol-P-ceramide D (C26) [Golgi] SLIME rxn | inositol-P-ceramide D (C26) → 0.970316 inositol-P-ceramide backbone + 0.284483 C18:0 chain + 0.396698 C26:0 chain | cytoplasm | - | - | -
inositol phosphomannosylinositol phosphoceramide A (C24) [Golgi] SLIME rxn | inositol phosphomannosylinositol phosphoceramide A (C24) → 1.29853 inositol phosphomannosylinositol phosphoceramide backbone + 0.284483 C18:0 chain + 0.368644 C24:0 chain | cytoplasm | - | - | -
inositol phosphomannosylinositol phosphoceramide A (C26) [Golgi] SLIME rxn | inositol phosphomannosylinositol phosphoceramide A (C26) → 1.32658 inositol phosphomannosylinositol phosphoceramide backbone + 0.284483 C18:0 chain + 0.396698 C26:0 chain | cytoplasm | - | - | -
inositol phosphomannosylinositol phosphoceramide B' (C24) [Golgi] SLIME rxn | inositol phosphomannosylinositol phosphoceramide B' (C24) → 1.31453 inositol phosphomannosylinositol phosphoceramide backbone + 0.284483 C18:0 chain + 0.368644 C24:0 chain | cytoplasm | - | - | -
inositol phosphomannosylinositol phosphoceramide B' (C26) [Golgi] SLIME rxn | inositol phosphomannosylinositol phosphoceramide B' (C26) → 1.34258 inositol phosphomannosylinositol phosphoceramide backbone + 0.284483 C18:0 chain + 0.396698 C26:0 chain | cytoplasm | - | - | -
inositol phosphomannosylinositol phosphoceramide B (C24) [Golgi] SLIME rxn | inositol phosphomannosylinositol phosphoceramide B (C24) → 1.31453 inositol phosphomannosylinositol phosphoceramide backbone + 0.284483 C18:0 chain + 0.368644 C24:0 chain | cytoplasm | - | - | -
inositol phosphomannosylinositol phosphoceramide B (C26) [Golgi] SLIME rxn | inositol phosphomannosylinositol phosphoceramide B (C26) → 1.34258 inositol phosphomannosylinositol phosphoceramide backbone + 0.284483 C18:0 chain + 0.396698 C26:0 chain | cytoplasm | - | - | -
inositol phosphomannosylinositol phosphoceramide C (C24) [Golgi] SLIME rxn | inositol phosphomannosylinositol phosphoceramide C (C24) → 1.33053 inositol phosphomannosylinositol phosphoceramide backbone + 0.284483 C18:0 chain + 0.368644 C24:0 chain | cytoplasm | - | - | -
inositol phosphomannosylinositol phosphoceramide C (C26) [Golgi] SLIME rxn | inositol phosphomannosylinositol phosphoceramide C (C26) → 1.35858 inositol phosphomannosylinositol phosphoceramide backbone + 0.284483 C18:0 chain + 0.396698 C26:0 chain | cytoplasm | - | - | -
inositol phosphomannosylinositol phosphoceramide D (C24) [Golgi] SLIME rxn | inositol phosphomannosylinositol phosphoceramide D (C24) → 1.34653 inositol phosphomannosylinositol phosphoceramide backbone + 0.284483 C18:0 chain + 0.368644 C24:0 chain | cytoplasm | - | - | -
inositol phosphomannosylinositol phosphoceramide D (C26) [Golgi] SLIME rxn | inositol phosphomannosylinositol phosphoceramide D (C26) → 1.37458 inositol phosphomannosylinositol phosphoceramide backbone + 0.284483 C18:0 chain + 0.396698 C26:0 chain | cytoplasm | - | - | -
mannosylinositol phosphorylceramide B' (C24) [Golgi] SLIME rxn | mannosylinositol phosphorylceramide B' (C24) → 1.07241 mannosylinositol phosphorylceramide backbone + 0.284483 C18:0 chain + 0.368644 C24:0 chain | cytoplasm | - | - | -
mannosylinositol phosphorylceramide B' (C26) [Golgi] SLIME rxn | mannosylinositol phosphorylceramide B' (C26) → 1.10046 mannosylinositol phosphorylceramide backbone + 0.284483 C18:0 chain + 0.396698 C26:0 chain | cytoplasm | - | - | -
mannosylinositol phosphorylceramide C (C24) [Golgi] SLIME rxn | mannosylinositol phosphorylceramide C (C24) → 1.08841 mannosylinositol phosphorylceramide backbone + 0.284483 C18:0 chain + 0.368644 C24:0 chain | cytoplasm | - | - | -
mannosylinositol phosphorylceramide C (C26) [Golgi] SLIME rxn | mannosylinositol phosphorylceramide C (C26) → 1.11646 mannosylinositol phosphorylceramide backbone + 0.284483 C18:0 chain + 0.396698 C26:0 chain | cytoplasm | - | - | -
mannosylinositol phosphorylceramide A (C24) [Golgi] SLIME rxn | mannosylinositol phosphorylceramide A (C24) → 1.05641 mannosylinositol phosphorylceramide backbone + 0.284483 C18:0 chain + 0.368644 C24:0 chain | cytoplasm | - | - | -
mannosylinositol phosphorylceramide A (C26) [Golgi] SLIME rxn | mannosylinositol phosphorylceramide A (C26) → 1.08446 mannosylinositol phosphorylceramide backbone + 0.284483 C18:0 chain + 0.396698 C26:0 chain | cytoplasm | - | - | -
mannosylinositol phosphorylceramide B (C24) [Golgi] SLIME rxn | mannosylinositol phosphorylceramide B (C24) → 1.07241 mannosylinositol phosphorylceramide backbone + 0.284483 C18:0 chain + 0.368644 C24:0 chain | cytoplasm | - | - | -
mannosylinositol phosphorylceramide B (C26) [Golgi] SLIME rxn | mannosylinositol phosphorylceramide B (C26) → 1.10046 mannosylinositol phosphorylceramide backbone + 0.284483 C18:0 chain + 0.396698 C26:0 chain | cytoplasm | - | - | -
mannosylinositol phosphorylceramide D (C24) [Golgi] SLIME rxn | mannosylinositol phosphorylceramide D (C24) → 1.1044 mannosylinositol phosphorylceramide backbone + 0.284483 C18:0 chain + 0.368644 C24:0 chain | cytoplasm | - | - | -
mannosylinositol phosphorylceramide D (C26) [Golgi] SLIME rxn | mannosylinositol phosphorylceramide D (C26) → 1.13246 mannosylinositol phosphorylceramide backbone + 0.284483 C18:0 chain + 0.396698 C26:0 chain | cytoplasm | - | - | -
1-phosphatidyl-1D-myo-inositol (1-16:0, 2-16:1) [cytoplasm] SLIME rxn | 1-phosphatidyl-1D-myo-inositol (1-16:0, 2-16:1) → 0.809028 1-phosphatidyl-1D-myo-inositol backbone + 0.256429 C16:0 chain + 0.254413 C16:1 chain | cytoplasm | - | - | -
lipid backbone pseudoreaction | 0.0069103 1-phosphatidyl-1D-myo-inositol backbone + 0.0265829 ergosterol + 0.0068058 ergosterol ester backbone + 0.0014801 fatty acid backbone + 0.0059508 phosphatidyl-L-serine backbone + 0.025783 phosphatidylcholine backbone + 0.0069293 phosphatidylethanolamine backbone + 0.0068571 triglyceride backbone → lipid backbone | cytoplasm | - | - | -
1-phosphatidyl-1D-myo-inositol (1-16:1, 2-16:1) [cytoplasm] SLIME rxn | 1-phosphatidyl-1D-myo-inositol (1-16:1, 2-16:1) → 0.807012 1-phosphatidyl-1D-myo-inositol backbone + 0.508826 C16:1 chain | cytoplasm | - | - | -
1-phosphatidyl-1D-myo-inositol (1-18:0, 2-16:1) [cytoplasm] SLIME rxn | 1-phosphatidyl-1D-myo-inositol (1-18:0, 2-16:1) → 0.837082 1-phosphatidyl-1D-myo-inositol backbone + 0.254413 C16:1 chain + 0.284483 C18:0 chain | cytoplasm | - | - | -
1-phosphatidyl-1D-myo-inositol (1-18:1, 2-16:1) [cytoplasm] SLIME rxn | 1-phosphatidyl-1D-myo-inositol (1-18:1, 2-16:1) → 0.835066 1-phosphatidyl-1D-myo-inositol backbone + 0.254413 C16:1 chain + 0.282467 C18:1 chain | cytoplasm | - | - | -
1-phosphatidyl-1D-myo-inositol (1-16:0, 2-18:1) [cytoplasm] SLIME rxn | 1-phosphatidyl-1D-myo-inositol (1-16:0, 2-18:1) → 0.837082 1-phosphatidyl-1D-myo-inositol backbone + 0.256429 C16:0 chain + 0.282467 C18:1 chain | cytoplasm | - | - | -
1-phosphatidyl-1D-myo-inositol (1-16:1, 2-18:1) [cytoplasm] SLIME rxn | 1-phosphatidyl-1D-myo-inositol (1-16:1, 2-18:1) → 0.835066 1-phosphatidyl-1D-myo-inositol backbone + 0.254413 C16:1 chain + 0.282467 C18:1 chain | cytoplasm | - | - | -
1-phosphatidyl-1D-myo-inositol (1-18:0, 2-18:1) [cytoplasm] SLIME rxn | 1-phosphatidyl-1D-myo-inositol (1-18:0, 2-18:1) → 0.865136 1-phosphatidyl-1D-myo-inositol backbone + 0.284483 C18:0 chain + 0.282467 C18:1 chain | cytoplasm | - | - | -
1-phosphatidyl-1D-myo-inositol (1-18:1, 2-18:1) [cytoplasm] SLIME rxn | 1-phosphatidyl-1D-myo-inositol (1-18:1, 2-18:1) → 0.86312 1-phosphatidyl-1D-myo-inositol backbone + 0.564934 C18:1 chain | cytoplasm | - | - | -
ergosteryl palmitoleate [endoplasmic reticulum membrane] SLIME rxn | ergosteryl palmitoleate → 0.633054 ergosterol ester backbone + 0.254413 C16:1 chain | cytoplasm | - | - | -
ergosteryl oleate [endoplasmic reticulum membrane] SLIME rxn | ergosteryl oleate → 0.661108 ergosterol ester backbone + 0.282467 C18:1 chain | cytoplasm | - | - | -
palmitate [cytoplasm] SLIME rxn | palmitate → 0.255421 fatty acid backbone + 0.256429 C16:0 chain | cytoplasm | - | - | -
palmitoleate [cytoplasm] SLIME rxn | palmitoleate → 0.253405 fatty acid backbone + 0.254413 C16:1 chain | cytoplasm | - | - | -
stearate [cytoplasm] SLIME rxn | stearate → 0.283475 fatty acid backbone + 0.284483 C18:0 chain | cytoplasm | - | - | -
oleate [cytoplasm] SLIME rxn | oleate → 0.281459 fatty acid backbone + 0.282467 C18:1 chain | cytoplasm | - | - | -
phosphatidyl-L-serine (1-16:0, 2-16:1) [endoplasmic reticulum membrane] SLIME rxn | phosphatidyl-L-serine (1-16:0, 2-16:1) → 0.733964 phosphatidyl-L-serine backbone + 0.256429 C16:0 chain + 0.254413 C16:1 chain | cytoplasm | - | - | -
phosphatidyl-L-serine (1-16:1, 2-16:1) [endoplasmic reticulum membrane] SLIME rxn | phosphatidyl-L-serine (1-16:1, 2-16:1) → 0.731948 phosphatidyl-L-serine backbone + 0.508826 C16:1 chain | cytoplasm | - | - | -
phosphatidyl-L-serine (1-18:0, 2-16:1) [endoplasmic reticulum membrane] SLIME rxn | phosphatidyl-L-serine (1-18:0, 2-16:1) → 0.762018 phosphatidyl-L-serine backbone + 0.254413 C16:1 chain + 0.284483 C18:0 chain | cytoplasm | - | - | -
phosphatidyl-L-serine (1-18:1, 2-16:1) [endoplasmic reticulum membrane] SLIME rxn | phosphatidyl-L-serine (1-18:1, 2-16:1) → 0.760002 phosphatidyl-L-serine backbone + 0.254413 C16:1 chain + 0.282467 C18:1 chain | cytoplasm | - | - | -
phosphatidyl-L-serine (1-16:0, 2-18:1) [endoplasmic reticulum membrane] SLIME rxn | phosphatidyl-L-serine (1-16:0, 2-18:1) → 0.762018 phosphatidyl-L-serine backbone + 0.256429 C16:0 chain + 0.282467 C18:1 chain | cytoplasm | - | - | -
phosphatidyl-L-serine (1-16:1, 2-18:1) [endoplasmic reticulum membrane] SLIME rxn | phosphatidyl-L-serine (1-16:1, 2-18:1) → 0.760002 phosphatidyl-L-serine backbone + 0.254413 C16:1 chain + 0.282467 C18:1 chain | cytoplasm | - | - | -
phosphatidyl-L-serine (1-18:0, 2-18:1) [endoplasmic reticulum membrane] SLIME rxn | phosphatidyl-L-serine (1-18:0, 2-18:1) → 0.790072 phosphatidyl-L-serine backbone + 0.284483 C18:0 chain + 0.282467 C18:1 chain | cytoplasm | - | - | -
phosphatidyl-L-serine (1-18:1, 2-18:1) [endoplasmic reticulum membrane] SLIME rxn | phosphatidyl-L-serine (1-18:1, 2-18:1) → 0.788056 phosphatidyl-L-serine backbone + 0.564934 C18:1 chain | cytoplasm | - | - | -
phosphatidylcholine (1-16:0, 2-16:1) [endoplasmic reticulum membrane] SLIME rxn | phosphatidylcholine (1-16:0, 2-16:1) → 0.732035 phosphatidylcholine backbone + 0.256429 C16:0 chain + 0.254413 C16:1 chain | cytoplasm | - | - | -
phosphatidylcholine (1-16:1, 2-16:1) [endoplasmic reticulum membrane] SLIME rxn | phosphatidylcholine (1-16:1, 2-16:1) → 0.730019 phosphatidylcholine backbone + 0.508826 C16:1 chain | cytoplasm | - | - | -
phosphatidylcholine (1-18:0, 2-16:1) [endoplasmic reticulum membrane] SLIME rxn | phosphatidylcholine (1-18:0, 2-16:1) → 0.744089 phosphatidylcholine backbone + 0.254413 C16:1 chain + 0.284483 C18:0 chain | cytoplasm | - | - | -
phosphatidylcholine (1-18:1, 2-16:1) [endoplasmic reticulum membrane] SLIME rxn | phosphatidylcholine (1-18:1, 2-16:1) → 0.742074 phosphatidylcholine backbone + 0.254413 C16:1 chain + 0.282467 C18:1 chain | cytoplasm | - | - | -
phosphatidylcholine (1-16:0, 2-18:1) [endoplasmic reticulum membrane] SLIME rxn | phosphatidylcholine (1-16:0, 2-18:1) → 0.760089 phosphatidylcholine backbone + 0.256429 C16:0 chain + 0.282467 C18:1 chain | cytoplasm | - | - | -
phosphatidylcholine (1-16:1, 2-18:1) [endoplasmic reticulum membrane] SLIME rxn | phosphatidylcholine (1-16:1, 2-18:1) → 0.758073 phosphatidylcholine backbone + 0.254413 C16:1 chain + 0.282467 C18:1 chain | cytoplasm | - | - | -
phosphatidylcholine (1-18:0, 2-18:1) [endoplasmic reticulum membrane] SLIME rxn | phosphatidylcholine (1-18:0, 2-18:1) → 0.772143 phosphatidylcholine backbone + 0.284483 C18:0 chain + 0.282467 C18:1 chain | cytoplasm | - | - | -
phosphatidylcholine (1-18:1, 2-18:1) [endoplasmic reticulum membrane] SLIME rxn | phosphatidylcholine (1-18:1, 2-18:1) → 0.770127 phosphatidylcholine backbone + 0.564934 C18:1 chain | cytoplasm | - | - | -
phosphatidylethanolamine (1-16:0, 2-16:1) [endoplasmic reticulum membrane] SLIME rxn | phosphatidylethanolamine (1-16:0, 2-16:1) → 0.689954 phosphatidylethanolamine backbone + 0.256429 C16:0 chain + 0.254413 C16:1 chain | cytoplasm | - | - | -
phosphatidylethanolamine (1-16:1, 2-16:1) [endoplasmic reticulum membrane] SLIME rxn | phosphatidylethanolamine (1-16:1, 2-16:1) → 0.687939 phosphatidylethanolamine backbone + 0.508826 C16:1 chain | cytoplasm | - | - | -
phosphatidylethanolamine (1-18:0, 2-16:1) [endoplasmic reticulum membrane] SLIME rxn | phosphatidylethanolamine (1-18:0, 2-16:1) → 0.718008 phosphatidylethanolamine backbone + 0.254413 C16:1 chain + 0.284483 C18:0 chain | cytoplasm | - | - | -
phosphatidylethanolamine (1-18:1, 2-16:1) [endoplasmic reticulum membrane] SLIME rxn | phosphatidylethanolamine (1-18:1, 2-16:1) → 0.715992 phosphatidylethanolamine backbone + 0.254413 C16:1 chain + 0.282467 C18:1 chain | cytoplasm | - | - | -
phosphatidylethanolamine (1-16:0, 2-18:1) [endoplasmic reticulum membrane] SLIME rxn | phosphatidylethanolamine (1-16:0, 2-18:1) → 0.718008 phosphatidylethanolamine backbone + 0.256429 C16:0 chain + 0.282467 C18:1 chain | cytoplasm | - | - | -
phosphatidylethanolamine (1-16:1, 2-18:1) [endoplasmic reticulum membrane] SLIME rxn | phosphatidylethanolamine (1-16:1, 2-18:1) → 0.715992 phosphatidylethanolamine backbone + 0.254413 C16:1 chain + 0.282467 C18:1 chain | cytoplasm | - | - | -
phosphatidylethanolamine (1-18:0, 2-18:1) [endoplasmic reticulum membrane] SLIME rxn | phosphatidylethanolamine (1-18:0, 2-18:1) → 0.746062 phosphatidylethanolamine backbone + 0.284483 C18:0 chain + 0.282467 C18:1 chain | cytoplasm | - | - | -
phosphatidylethanolamine (1-18:1, 2-18:1) [endoplasmic reticulum membrane] SLIME rxn | phosphatidylethanolamine (1-18:1, 2-18:1) → 0.744046 phosphatidylethanolamine backbone + 0.564934 C18:1 chain | cytoplasm | - | - | -
triglyceride (1-16:0, 2-16:1, 3-16:0) [endoplasmic reticulum membrane] SLIME rxn | triglyceride (1-16:0, 2-16:1, 3-16:0) → 0.80532 triglyceride backbone + 0.512858 C16:0 chain + 0.254413 C16:1 chain | cytoplasm | - | - | -
triglyceride (1-16:0, 2-18:1, 3-16:0) [endoplasmic reticulum membrane] SLIME rxn | triglyceride (1-16:0, 2-18:1, 3-16:0) → 0.833373 triglyceride backbone + 0.512858 C16:0 chain + 0.282467 C18:1 chain | cytoplasm | - | - | -
triglyceride (1-16:1, 2-16:1, 3-16:0) [endoplasmic reticulum membrane] SLIME rxn | triglyceride (1-16:1, 2-16:1, 3-16:0) → 0.803304 triglyceride backbone + 0.256429 C16:0 chain + 0.508826 C16:1 chain | cytoplasm | - | - | -
triglyceride (1-16:1, 2-18:1, 3-16:0) [endoplasmic reticulum membrane] SLIME rxn | triglyceride (1-16:1, 2-18:1, 3-16:0) → 0.831358 triglyceride backbone + 0.256429 C16:0 chain + 0.254413 C16:1 chain + 0.282467 C18:1 chain | cytoplasm | - | - | -
triglyceride (1-18:0, 2-16:1, 3-16:0) [endoplasmic reticulum membrane] SLIME rxn | triglyceride (1-18:0, 2-16:1, 3-16:0) → 0.833373 triglyceride backbone + 0.256429 C16:0 chain + 0.254413 C16:1 chain + 0.284483 C18:0 chain | cytoplasm | - | - | -
triglyceride (1-18:0, 2-18:1, 3-16:0) [endoplasmic reticulum membrane] SLIME rxn | triglyceride (1-18:0, 2-18:1, 3-16:0) → 0.861427 triglyceride backbone + 0.256429 C16:0 chain + 0.284483 C18:0 chain + 0.282467 C18:1 chain | cytoplasm | - | - | -
triglyceride (1-18:1, 2-16:1, 3-16:0) [endoplasmic reticulum membrane] SLIME rxn | triglyceride (1-18:1, 2-16:1, 3-16:0) → 0.831358 triglyceride backbone + 0.256429 C16:0 chain + 0.254413 C16:1 chain + 0.282467 C18:1 chain | cytoplasm | - | - | -
triglyceride (1-18:1, 2-18:1, 3-16:0) [endoplasmic reticulum membrane] SLIME rxn | triglyceride (1-18:1, 2-18:1, 3-16:0) → 0.859411 triglyceride backbone + 0.256429 C16:0 chain + 0.564934 C18:1 chain | cytoplasm | - | - | -
triglyceride (1-16:0, 2-16:1, 3-16:1) [endoplasmic reticulum membrane] SLIME rxn | triglyceride (1-16:0, 2-16:1, 3-16:1) → 0.803304 triglyceride backbone + 0.256429 C16:0 chain + 0.508826 C16:1 chain | cytoplasm | - | - | -
triglyceride (1-16:0, 2-18:1, 3-16:1) [endoplasmic reticulum membrane] SLIME rxn | triglyceride (1-16:0, 2-18:1, 3-16:1) → 0.831358 triglyceride backbone + 0.256429 C16:0 chain + 0.254413 C16:1 chain + 0.282467 C18:1 chain | cytoplasm | - | - | -
triglyceride (1-16:1, 2-16:1, 3-16:1) [endoplasmic reticulum membrane] SLIME rxn | triglyceride (1-16:1, 2-16:1, 3-16:1) → 0.801288 triglyceride backbone + 0.763239 C16:1 chain | cytoplasm | - | - | -
triglyceride (1-16:1, 2-18:1, 3-16:1) [endoplasmic reticulum membrane] SLIME rxn | triglyceride (1-16:1, 2-18:1, 3-16:1) → 0.829342 triglyceride backbone + 0.508826 C16:1 chain + 0.282467 C18:1 chain | cytoplasm | - | - | -
triglyceride (1-18:0, 2-16:1, 3-16:1) [endoplasmic reticulum membrane] SLIME rxn | triglyceride (1-18:0, 2-16:1, 3-16:1) → 0.831358 triglyceride backbone + 0.508826 C16:1 chain + 0.284483 C18:0 chain | cytoplasm | - | - | -
triglyceride (1-18:0, 2-18:1, 3-16:1) [endoplasmic reticulum membrane] SLIME rxn | triglyceride (1-18:0, 2-18:1, 3-16:1) → 0.859411 triglyceride backbone + 0.254413 C16:1 chain + 0.284483 C18:0 chain + 0.282467 C18:1 chain | cytoplasm | - | - | -
triglyceride (1-18:1, 2-16:1, 3-16:1) [endoplasmic reticulum membrane] SLIME rxn | triglyceride (1-18:1, 2-16:1, 3-16:1) → 0.829342 triglyceride backbone + 0.508826 C16:1 chain + 0.282467 C18:1 chain | cytoplasm | - | - | -
triglyceride (1-18:1, 2-18:1, 3-16:1) [endoplasmic reticulum membrane] SLIME rxn | triglyceride (1-18:1, 2-18:1, 3-16:1) → 0.857395 triglyceride backbone + 0.254413 C16:1 chain + 0.564934 C18:1 chain | cytoplasm | - | - | -
triglyceride (1-16:0, 2-16:1, 3-18:0) [endoplasmic reticulum membrane] SLIME rxn | triglyceride (1-16:0, 2-16:1, 3-18:0) → 0.833373 triglyceride backbone + 0.256429 C16:0 chain + 0.254413 C16:1 chain + 0.284483 C18:0 chain | cytoplasm | - | - | -
triglyceride (1-16:0, 2-18:1, 3-18:0) [endoplasmic reticulum membrane] SLIME rxn | triglyceride (1-16:0, 2-18:1, 3-18:0) → 0.861427 triglyceride backbone + 0.256429 C16:0 chain + 0.284483 C18:0 chain + 0.282467 C18:1 chain | cytoplasm | - | - | -
triglyceride (1-16:1, 2-16:1, 3-18:0) [endoplasmic reticulum membrane] SLIME rxn | triglyceride (1-16:1, 2-16:1, 3-18:0) → 0.831358 triglyceride backbone + 0.508826 C16:1 chain + 0.284483 C18:0 chain | cytoplasm | - | - | -
triglyceride (1-16:1, 2-18:1, 3-18:0) [endoplasmic reticulum membrane] SLIME rxn | triglyceride (1-16:1, 2-18:1, 3-18:0) → 0.859411 triglyceride backbone + 0.254413 C16:1 chain + 0.284483 C18:0 chain + 0.282467 C18:1 chain | cytoplasm | - | - | -
triglyceride (1-18:0, 2-16:1, 3-18:0) [endoplasmic reticulum membrane] SLIME rxn | triglyceride (1-18:0, 2-16:1, 3-18:0) → 0.861427 triglyceride backbone + 0.254413 C16:1 chain + 0.568965 C18:0 chain | cytoplasm | - | - | -
triglyceride (1-18:0, 2-18:1, 3-18:0) [endoplasmic reticulum membrane] SLIME rxn | triglyceride (1-18:0, 2-18:1, 3-18:0) → 0.889481 triglyceride backbone + 0.568965 C18:0 chain + 0.282467 C18:1 chain | cytoplasm | - | - | -
triglyceride (1-18:1, 2-16:1, 3-18:0) [endoplasmic reticulum membrane] SLIME rxn | triglyceride (1-18:1, 2-16:1, 3-18:0) → 0.859411 triglyceride backbone + 0.254413 C16:1 chain + 0.284483 C18:0 chain + 0.282467 C18:1 chain | cytoplasm | - | - | -